895 (emmaatlls/git_repository_emma): Membrane bioenergetics
Organism: an organism or community that the file does not name
3 reactions and 2 genes.
The model file names no subsystems; reactions are grouped by the subsystem or pathway that their identifiers have in BiGG, VMH, KEGG or MetaCyc, so a group may be only a fragment of its pathway.

1. Menauinol oxidase  72 protons
   4 H+ [cytosol] + Menaquinol 7 [cytosol] + 0.5 O2 [cytosol] → H2O [cytosol] + 4 H+ [extracellular space] + Menaquinone 7 [cytosol]
   Genes: OKGECE_00570

2. FMN reductase  NADPH dependent
   FMN C17H19N4O9P + H+ + NADPH → Flavin mononucleotide reduced C17H21N4O9P + NADP+  (cytosol)

3. Nitrate reductase
   2 H+ [cytosol] + Menaquinol 7 [cytosol] + Nitrate [cytosol] → H2O [cytosol] + 2 H+ [extracellular space] + Menaquinone 7 [cytosol] + Nitrite [cytosol]
   Genes: OKGECE_01084